Exchange and demand reactions in an organism or community that the file does not name
Subsystem of Caulo_base (Unsaif/metabolic_modelling_advancements), a genome-scale metabolic model of an organism or community that the file does not name. It holds 187 reactions.

Boundary reactions, extracellular space, both ways: D-Glucose; H2O; H+; 2-Phosphoglycolate; D-Glycerate 2-phosphate; 3,4-Dihydroxy-trans-cinnamate; L-Leucine; 3 Hydroxyphenylacetic acid; 3-Oxoadipate; L-alanine-D-glutamate-meso-2,6-diaminoheptanedioate; 3-Phospho-D-glycerate; 4-Hydroxy-L-threonine; Chloride; L-alanine-D-glutamate-meso-2,6-diaminoheptanedioate-D-alanine; Dextrin; L-Arabinose; Acetaldehyde; N-Acetyl-D-glucosamine; Acetate; Cis-Aconitate; Phosphate; R Acetoin; Adenosine; Ammonium; Adenine; 2-Oxoglutarate; L-Malate; L-Asparagine; D-Alanine; L-Threonine; L-Arginine; Cys-Gly; N-Acetyl-D-glucosamine(anhydrous)N-Acetylmuramic acid; D Arabinose; Fe3+; L-Lysine; L-Aspartate; Potassium; L-Proline; Cellobiose; Methanol; Butyrate (n-C4:0); Benzyl alcohol; Benzoate; Calcium; Choline sulfate; Citrate; Magnesium; Mn2+; Co2+; Zinc; Succinate; Formate; Oxalate; CO2; Coniferol; P-Cresol; Cu2+; Cu+; O2; L-Glutamate; Cytidine; Diacetyl; Deoxyadenosine; Decanoate (n-C10:0); Deoxycytidine; Dodecanoate (n-C12:0); Deoxyribose; Deoxyuridine; 1-deoxy-D-xylulose; D-Galacturonate; Hexadecanoate (n-C16:0); Hexadecenoate (n-C16:1); Octadecanoate (n-C18:0); Octadecenoate (n-C18:1); Tetradecanoate (n-C14:0); Ethanolamine; Ethanesulfonate; Ethanol; H2; Fe2+; Enterochelin; Fe-enterobactin; Formamide; D-Fructose; Fumarate; D-Galactose; D-Galactonate; Galactomannan(n=4 repeat units mannose, alpha-1,4 man); Galactomannan (n=600 repeat units mannose, alpha-1,4 man); Galactomannan(n=6 repeat units mannose, alpha-1,4 man); Reduced glutathione; D-Gluconate; D-Glucuronate; Beta-1,3/1,4-glucan (Barley, n=6, Glc beta1->3,4 Glc); Beta-1,3/1,4-glucan (Barley, n=4, Glc beta1->3,4 Glc); Glycerol 3-phosphate; D-Glyceraldehyde; Glycine betaine; Glycolate; Glycerol; 4-Amino-4-deoxy-L-arabinose modified core oligosaccharide lipid A (G. metallireducens, variant 2); Guanosine; Oxidized glutathione; Hydrogen peroxide; Guanine; Hydrogen sulfide; 3-hydroxycinnamic acid; L-Homoserine; 4-Hydroxyphenylacetate; 3-(3-hydroxy-phenyl)propionate; Hypoxanthine; Taurine; Isocitrate; L-Isoleucine; Indole; KDO(2)-lipid IV(A); Alpha L Arabinan; Lactose; Laminaribiose; Laminarin (n=30 repeat units, beta -1,3 glc); D-Malate; Maltoheptaose; Two linked disacharide pentapeptide murein units (uncrosslinked, middle of chain); Two disacharide linked murein units, pentapeptide crosslinked tetrapeptide (A2pm->D-ala) (middle of chain); Three disacharide linked murein units (pentapeptide crosslinked tetrapeptide (A2pm->D-ala) tetrapeptide corsslinked tetrapeptide (A2pm->D-ala)) (middle of chain); Two disacharide linked murein units, tetrapeptide corsslinked tetrapeptide (A2pm->D-ala) (middle of chain); Three disacharide linked murein units (tetrapeptide crosslinked tetrapeptide (A2pm->D-ala) & tetrapeptide corsslinked tetrapeptide (A2pm->D-ala)) (middle of chain); Two linked disacharide pentapeptide and tetrapeptide murein units (uncrosslinked, middle of chain); Two linked disacharide tetrapeptide murein units (uncrosslinked, middle of chain); Two linked disacharide tetrapeptide and tripeptide murein units (uncrosslinked, middle of chain); Two linked disacharide pentapeptide and tripeptide murein units (uncrosslinked, middle of chain); Melibiose; L-Methionine; L Methionine S oxide; Molybdate; Methanesulfonate; NMN; Nitrite; N Ribosylnicotinamide C11H15N2O5; Nitrate; Uridine; Oxaloacetate; Octanoate (n-C8:0); Orotate; Phenylacetic acid; Propionate (n-C3:0); Phenylpropanoate; L-Prolinylglycine; Putrescine.
Boundary reactions, extracellular space, both ways: Pyridoxine; Pyruvate; Sulfate; L-Valine; Raffinose; Spermidine; Urea; D-Ribose; Salmochelin-S4-Fe-III; Salmochelin-S4; D-Sorbitol; Shikimate; Sulfite; Sulfur; Sucrose; Trans 4 Hydroxycinnamate; D-tartrate; L-tartrate; Tetrathionate; Thymidine; Toluene; Trehalose; Thiosulfate; Tetradecenoate (n-C14:1); Xanthosine; Xylan (12 backbone units, 3 glcur side chain); Xylan (4 backbone units, 1 glcur side chain); Xylan (8 backbone units, 2 glcur side chain); Xylotriose; Xylobiose.
Boundary reactions, cytosol, leaves the system: 2-Octaprenyl-6-hydroxyphenol; 4-Hydroxy-benzyl alcohol; 5'-deoxyribose; Heme O; Lipoate (protein bound); Molybdate; Siroheme.